A KEGG organism pathway
Organism: Marivita sp. tig00000067 (Prokaryotes > Bacteria > Alphaproteobacteria > Marivita)
Genes are placed on KEGG's reference pathway by orthology. The organism may not use every step.

Reaction sequence 1
Step 1: Glycine => 5-Aminolevulinate. Succinyl-CoA + Glycine <=> 5-Aminolevulinate + CoA + CO2 (R00830, EC 2.3.1.37). Catalysed by 5-aminolevulinate synthase: hemA (ACMVPR_04740), hemA (ACMVPR_17080).
Step 2: 5-Aminolevulinate => Porphobilinogen. 2 5-Aminolevulinate <=> Porphobilinogen + 2 H2O (R00036, EC 4.2.1.24). Catalysed by porphobilinogen synthase: hemB (ACMVPR_05970).
Step 3: Porphobilinogen => Hydroxymethylbilane. 4 Porphobilinogen + H2O <=> Hydroxymethylbilane + 4 Ammonia (R00084, EC 2.5.1.61). Catalysed by hydroxymethylbilane synthase: hemC (ACMVPR_00050).
Step 4: Hydroxymethylbilane => Uroporphyrinogen III. Hydroxymethylbilane <=> Uroporphyrinogen III + H2O (R03165, EC 4.2.1.75). Catalysed by uroporphyrinogen-III synthase: ACMVPR_17710.
Step 5: Uroporphyrinogen III => Coproporphyrinogen III. Uroporphyrinogen III <=> Coproporphyrinogen III + 4 CO2 (R03197, EC 4.1.1.37). Catalysed by uroporphyrinogen decarboxylase: hemE (ACMVPR_00055).
Step 6: Coproporphyrinogen III => Protoporphyrinogen IX. Coproporphyrinogen III + Oxygen <=> Protoporphyrinogen IX + 2 CO2 + 2 H2O (R03220, EC 1.3.3.3). Catalysed by coproporphyrinogen III oxidase: hemF (ACMVPR_13870).
Step 7: Protoporphyrinogen IX => Protoporphyrin. Protoporphyrinogen IX + 3 Oxygen <=> Protoporphyrin + 3 Hydrogen peroxide (R03222, EC 1.3.3.4). Catalysed by protoporphyrinogen/coproporphyrinogen III oxidase: ACMVPR_15585.
Step 8: Protoporphyrin => Heme. Protoporphyrin + Fe2+ <=> Heme + 2 H+ (R00310, EC 4.98.1.1). Catalysed by protoporphyrin/coproporphyrin ferrochelatase: hemH (ACMVPR_17520).

Reaction sequence 2
Step 1: UMP <=> UDP. ATP + UMP <=> ADP + UDP (R00158, EC 2.7.4.22). Catalysed by uridylate kinase: pyrH (ACMVPR_06750).
Step 2: UDP <=> UTP. ATP + UDP <=> ADP + UTP (R00156, EC 2.7.4.6). Catalysed by nucleoside-diphosphate kinase: ndk (ACMVPR_04870).
Step 3: UTP => CTP. ATP + UTP + Ammonia <=> ADP + Orthophosphate + CTP (R00571, EC 6.3.4.2). Catalysed by CTP synthase: ACMVPR_02045. Alternatively: ATP + UTP + L-Glutamine + H2O <=> ADP + Orthophosphate + CTP + L-Glutamate (R00573, EC 6.3.4.2). Catalysed by CTP synthase: ACMVPR_02045.
Step 4: CTP <=> CDP. ATP + CDP <=> ADP + CTP (R00570, EC 2.7.4.6). Catalysed by nucleoside-diphosphate kinase: ndk.

Reaction sequence 3
Step 1: Pantothenate => D-4'-Phosphopantothenate. ATP + Pantothenate <=> ADP + D-4'-Phosphopantothenate (R03018, EC 2.7.1.33). Catalysed by type III pantothenate kinase: ACMVPR_04355.
Step 2: D-4'-Phosphopantothenate => (R)-4'-Phosphopantothenoyl-L-cysteine. CTP + D-4'-Phosphopantothenate + L-Cysteine <=> CMP + Diphosphate + (R)-4'-Phosphopantothenoyl-L-cysteine (R04231, EC 6.3.2.5). Catalysed by phosphopantothenoylcysteine decarboxylase / phosphopantothenate---cysteine ligase: coaBC (ACMVPR_14460).
Step 3: (R)-4'-Phosphopantothenoyl-L-cysteine => Pantetheine 4'-phosphate. (R)-4'-Phosphopantothenoyl-L-cysteine <=> Pantetheine 4'-phosphate + CO2 (R03269, EC 4.1.1.36). Catalysed by phosphopantothenoylcysteine decarboxylase / phosphopantothenate---cysteine ligase: coaBC.
Step 4: Pantetheine 4'-phosphate => Dephospho-CoA. ATP + Pantetheine 4'-phosphate <=> Diphosphate + Dephospho-CoA (R03035, EC 2.7.7.3). Catalysed by pantetheine-phosphate adenylyltransferase: coaD (ACMVPR_06240).
Step 5: Dephospho-CoA => CoA. ATP + Dephospho-CoA <=> ADP + CoA (R00130, EC 2.7.1.24). Catalysed by dephospho-CoA kinase: coaE (ACMVPR_17325).

Reaction sequence 4
Step 1: GTP => (8S)-3',8-Cyclo-7,8-dihydroguanosine 5'-triphosphate. GTP + S-Adenosyl-L-methionine + Reduced acceptor <=> (8S)-3',8-Cyclo-7,8-dihydroguanosine 5'-triphosphate + 5'-Deoxyadenosine + L-Methionine + Acceptor (R09394, EC 4.1.99.22). Catalysed by GTP 3',8-cyclase: moaA (ACMVPR_04120).
Step 2: (8S)-3',8-Cyclo-7,8-dihydroguanosine 5'-triphosphate => Precursor Z. (8S)-3',8-Cyclo-7,8-dihydroguanosine 5'-triphosphate + H2O <=> Precursor Z + Diphosphate (R11372, EC 4.6.1.17). Catalysed by cyclic pyranopterin monophosphate synthase: moaC (ACMVPR_07585).
Step 3: Precursor Z => Molybdopterin. Precursor Z + 2 Thiocarboxy-[sulfur-carrier protein] <=> Molybdopterin + 2 Sulfur-carrier protein (R09395, EC 2.8.1.12). Catalysed by molybdopterin synthase catalytic subunit: ACMVPR_19780.
Step 4: Molybdopterin => Adenylated molybdopterin. ATP + Molybdopterin <=> Diphosphate + Adenylated molybdopterin (R09726, EC 2.7.7.75). Catalysed by molybdopterin adenylyltransferase: moaB (ACMVPR_18920).
Step 5: Adenylated molybdopterin => Molybdoenzyme molybdenum cofactor. Adenylated molybdopterin + Molybdate <=> Molybdoenzyme molybdenum cofactor + AMP + H2O (R09735, EC 2.10.1.1). Catalysed by molybdopterin molybdotransferase: glp (ACMVPR_07590), glp (ACMVPR_16205).

Reaction sequence 5
Step 1: IMP => N6-(1,2-Dicarboxyethyl)-AMP. GTP + IMP + L-Aspartate <=> GDP + Orthophosphate + N6-(1,2-Dicarboxyethyl)-AMP (R01135, EC 6.3.4.4). Catalysed by adenylosuccinate synthase: ACMVPR_02060.
Step 2: N6-(1,2-Dicarboxyethyl)-AMP => AMP. N6-(1,2-Dicarboxyethyl)-AMP <=> Fumarate + AMP (R01083, EC 4.3.2.2). Catalysed by adenylosuccinate lyase: purB (ACMVPR_06965).
Step 3: AMP => ADP. ATP + AMP <=> 2 ADP (R00127, EC 2.7.4.3). Catalysed by adenylate kinase: ACMVPR_10420, ACMVPR_21775.
Step 4: ADP => ATP. ATP + NDP <=> ADP + Nucleoside triphosphate (R00331, EC 2.7.4.6). Catalysed by nucleoside-diphosphate kinase: ndk.

Reaction sequence 6
Step 1: Tetrahydrofolate => 5,10-Methylenetetrahydrofolate. 5,10-Methylenetetrahydrofolate + Glycine + H2O <=> Tetrahydrofolate + L-Serine (R00945, EC 2.1.2.1). Catalysed by glycine hydroxymethyltransferase: glyA (ACMVPR_13445).
Step 2: 5,10-Methylenetetrahydrofolate <=> 5,10-Methenyltetrahydrofolate. 5,10-Methylenetetrahydrofolate + NADP+ <=> 5,10-Methenyltetrahydrofolate + NADPH (R01220, EC 1.5.1.5). Catalysed by methylenetetrahydrofolate dehydrogenase (NADP+) / methenyltetrahydrofolate cyclohydrolase: folD (ACMVPR_00185), folD (ACMVPR_17805).
Step 3: 5,10-Methenyltetrahydrofolate <=> 10-Formyltetrahydrofolate. 5,10-Methenyltetrahydrofolate + H2O <=> 10-Formyltetrahydrofolate + H+ (R01655, EC 3.5.4.9). Catalysed by methylenetetrahydrofolate dehydrogenase (NADP+) / methenyltetrahydrofolate cyclohydrolase: folD.
Step 4: 10-Formyltetrahydrofolate => Tetrahydrofolate. Tetrahydrofolate + Formate + ATP <=> ADP + Orthophosphate + 10-Formyltetrahydrofolate (R00943, EC 6.3.4.3). Catalysed by formate--tetrahydrofolate ligase: ACMVPR_00180, ACMVPR_17800.

Reaction sequence 7
Step 1: Octanoyl-[acp] => [Lipoyl-carrier protein E2]-N6-octanoyl-L-lysine. Octanoyl-[acp] + Lipoyl-carrier protein E2 <=> [Lipoyl-carrier protein E2]-N6-octanoyl-L-lysine + Acyl-carrier protein (R12427, EC 2.3.1.181). Catalysed by lipoyl(octanoyl) transferase: lipB (ACMVPR_10700).
Step 2: [Lipoyl-carrier protein E2]-N6-octanoyl-L-lysine => Enzyme N6-(dihydrolipoyl)lysine. [Lipoyl-carrier protein E2]-N6-octanoyl-L-lysine + [Fe-S] cluster scaffold protein carrying a [4Fe-4S]2+ cluster + 2 S-Adenosyl-L-methionine + 2 Reduced [2Fe-2S] ferredoxin + 8 H+ <=> Enzyme N6-(dihydrolipoyl)lysine + [Fe-S] cluster scaffold protein + 2 Hydrogen sulfide + 4 Fe2+ + 2 L-Methionine + 2 5'-Deoxyadenosine + 2 Oxidized [2Fe-2S] ferredoxin (R12423, EC 2.8.1.8). Catalysed by lipoyl synthase: lipA (ACMVPR_05045).
Step 3: From the substrate of step 1: Octanoyl-[acp] => [Glycine cleavage system H]-N6-octanoyl-L-lysine. Octanoyl-[acp] + Glycine cleavage system H <=> [Glycine cleavage system H]-N6-octanoyl-L-lysine + Acyl-carrier protein (R12428, EC 2.3.1.181). Catalysed by lipoyl(octanoyl) transferase: lipB.
Step 4: [Glycine cleavage system H]-N6-octanoyl-L-lysine => Dihydrolipoylprotein. [Glycine cleavage system H]-N6-octanoyl-L-lysine + [Fe-S] cluster scaffold protein carrying a [4Fe-4S]2+ cluster + 2 S-Adenosyl-L-methionine + 2 Reduced [2Fe-2S] ferredoxin + 8 H+ <=> Dihydrolipoylprotein + [Fe-S] cluster scaffold protein + 2 Hydrogen sulfide + 4 Fe2+ + 2 L-Methionine + 2 5'-Deoxyadenosine + 2 Oxidized [2Fe-2S] ferredoxin (R12424, EC 2.8.1.8). Catalysed by lipoyl synthase: lipA.

Reaction sequence 8
Step 1: L-Glutamate => gamma-L-Glutamyl-L-cysteine. ATP + L-Glutamate + L-Cysteine <=> ADP + Orthophosphate + gamma-L-Glutamyl-L-cysteine (R00894, EC 6.3.2.2). Catalysed by glutamate---cysteine ligase: ACMVPR_15885.
Step 2: gamma-L-Glutamyl-L-cysteine => Glutathione. ATP + gamma-L-Glutamyl-L-cysteine + Glycine <=> ADP + Orthophosphate + Glutathione (R00497, EC 6.3.2.3). Catalysed by glutathione synthase: gshB (ACMVPR_14485).

Reaction sequence 9 (genes listed for only part of it)
Step 1: L-Glutamate => L-Glutamyl-tRNA(Glu). tRNA(Glu) + L-Glutamate + ATP <=> L-Glutamyl-tRNA(Glu) + Diphosphate + AMP (R05578, EC 6.1.1.17). Catalysed by glutamyl-tRNA synthetase: gltX (ACMVPR_07605), gltX (ACMVPR_13400).
Step 2: L-Glutamyl-tRNA(Glu) => (S)-4-Amino-5-oxopentanoate. Reaction R04109. No gene is listed for this step.
Step 3: (S)-4-Amino-5-oxopentanoate => 5-Aminolevulinate. 5-Aminolevulinate <=> (S)-4-Amino-5-oxopentanoate (R02272, EC 5.4.3.8). Catalysed by glutamate-1-semialdehyde 2,1-aminomutase: ACMVPR_09090.
Step 4: 5-Aminolevulinate => Porphobilinogen. Reaction R00036 (hemB), as in step 2 of reaction sequence 1.
Step 5: Porphobilinogen => Hydroxymethylbilane. Reaction R00084 (hemC), as in step 3 of reaction sequence 1.
Step 6: Hydroxymethylbilane => Uroporphyrinogen III. Reaction R03165 (ACMVPR_17710), as in step 4 of reaction sequence 1.
Step 7: Uroporphyrinogen III => Coproporphyrinogen III. Reaction R03197 (hemE), as in step 5 of reaction sequence 1.
Step 8: Coproporphyrinogen III => Protoporphyrinogen IX. Reaction R03220 (hemF), as in step 6 of reaction sequence 1.
Step 9: Protoporphyrinogen IX => Protoporphyrin. Reaction R03222 (ACMVPR_15585), as in step 7 of reaction sequence 1. Alternatively: Protoporphyrinogen IX + 3 Quinone <=> Protoporphyrin + 3 Hydroquinone (R09489, EC 1.3.5.3). Catalysed by menaquinone-dependent protoporphyrinogen oxidase: ACMVPR_02250. Alternatively: Protoporphyrinogen IX + 3 Acceptor <=> Protoporphyrin + 3 Reduced acceptor (R12605, EC 1.3.99.-). Catalysed by protoporphyrinogen IX oxidase: ACMVPR_18550.
Step 10: Protoporphyrin => Heme. Reaction R00310 (hemH), as in step 8 of reaction sequence 1.

Reaction sequence 10 (genes listed for only part of it)
Step 1: GTP => 2,5-Diamino-6-(5-phospho-D-ribosylamino)pyrimidin-4(3H)-one. GTP + 4 H2O <=> Formate + 2,5-Diamino-6-(5-phospho-D-ribosylamino)pyrimidin-4(3H)-one + 2 Orthophosphate (R00425, EC 3.5.4.25). Catalysed by GTP cyclohydrolase II: ribA (ACMVPR_19535); 3,4-dihydroxy 2-butanone 4-phosphate synthase / GTP cyclohydrolase II: ribB (ACMVPR_01880).
Step 2: 2,5-Diamino-6-(5-phospho-D-ribosylamino)pyrimidin-4(3H)-one => 5-Amino-6-(5'-phosphoribosylamino)uracil. 2,5-Diamino-6-(5-phospho-D-ribosylamino)pyrimidin-4(3H)-one + H2O <=> 5-Amino-6-(5'-phosphoribosylamino)uracil + Ammonia (R03459, EC 3.5.4.26). Catalysed by diaminohydroxyphosphoribosylaminopyrimidine deaminase / 5-amino-6-(5-phosphoribosylamino)uracil reductase: ribD (ACMVPR_13490).
Step 3: 5-Amino-6-(5'-phosphoribosylamino)uracil => 5-Amino-6-(5'-phospho-D-ribitylamino)uracil. 5-Amino-6-(5'-phospho-D-ribitylamino)uracil + NADP+ <=> 5-Amino-6-(5'-phosphoribosylamino)uracil + NADPH + H+ (R03458, EC 1.1.1.193). Catalysed by diaminohydroxyphosphoribosylaminopyrimidine deaminase / 5-amino-6-(5-phosphoribosylamino)uracil reductase: ribD.
Step 4: 5-Amino-6-(5'-phospho-D-ribitylamino)uracil => 5-Amino-6-(1-D-ribitylamino)uracil. Reaction R07280. No gene is listed for this step.
Step 5: New starting compound: D-Ribulose 5-phosphate => L-3,4-Dihydroxybutan-2-one 4-phosphate. D-Ribulose 5-phosphate <=> L-3,4-Dihydroxybutan-2-one 4-phosphate + Formate (R07281, EC 4.1.99.12). Catalysed by 3,4-dihydroxy 2-butanone 4-phosphate synthase / GTP cyclohydrolase II: ribB.
Step 6: 5-Amino-6-(1-D-ribitylamino)uracil + L-3,4-Dihydroxybutan-2-one 4-phosphate => 6,7-Dimethyl-8-(D-ribityl)lumazine. 5-Amino-6-(1-D-ribitylamino)uracil + L-3,4-Dihydroxybutan-2-one 4-phosphate <=> 6,7-Dimethyl-8-(D-ribityl)lumazine + 2 H2O + Orthophosphate (R04457, EC 2.5.1.78). Catalysed by 6,7-dimethyl-8-ribityllumazine synthase: ACMVPR_01885.
Step 7: 6,7-Dimethyl-8-(D-ribityl)lumazine => Riboflavin. 2 6,7-Dimethyl-8-(D-ribityl)lumazine <=> Riboflavin + 5-Amino-6-(1-D-ribitylamino)uracil (R00066, EC 2.5.1.9). Catalysed by riboflavin synthase: ACMVPR_13470.
Step 8: Riboflavin => FMN. ATP + Riboflavin <=> ADP + FMN (R00549, EC 2.7.1.26). Catalysed by riboflavin kinase / FMN adenylyltransferase: ACMVPR_14155.
Step 9: FMN => FAD. ATP + FMN <=> Diphosphate + FAD (R00161, EC 2.7.7.2). Catalysed by riboflavin kinase / FMN adenylyltransferase: ACMVPR_14155.

Reaction sequence 11 (genes listed for only part of it)
Step 1: Malonyl-[acyl-carrier protein] => Malonyl-[acp] methyl ester. Reaction R09543. No gene is listed for this step.
Step 2: Malonyl-[acp] methyl ester => 3-Ketoglutaryl-[acp] methyl ester. Malonyl-[acp] methyl ester + Malonyl-[acyl-carrier protein] <=> 3-Ketoglutaryl-[acp] methyl ester + CO2 + Acyl-carrier protein (R10115, EC 2.3.1.179, 2.3.1.41). Catalysed by 3-oxoacyl-[acyl-carrier-protein] synthase I: ACMVPR_21210; 3-oxoacyl-[acyl-carrier-protein] synthase II: fabF (ACMVPR_03945).
Step 3: 3-Ketoglutaryl-[acp] methyl ester => 3-Hydroxyglutaryl-[acp] methyl ester. 3-Ketoglutaryl-[acp] methyl ester + NADPH + H+ <=> 3-Hydroxyglutaryl-[acp] methyl ester + NADP+ (R10116, EC 1.1.1.100). Catalysed by 3-oxoacyl-[acyl-carrier protein] reductase: ACMVPR_04390, fabG (ACMVPR_07410), ACMVPR_19560.
Step 4: 3-Hydroxyglutaryl-[acp] methyl ester => Enoylglutaryl-[acp] methyl ester. 3-Hydroxyglutaryl-[acp] methyl ester <=> Enoylglutaryl-[acp] methyl ester + H2O (R10117, EC 4.2.1.59). Catalysed by 3-hydroxyacyl-[acyl-carrier-protein] dehydratase: fabZ (ACMVPR_06705).
Step 5: Enoylglutaryl-[acp] methyl ester => Glutaryl-[acp] methyl ester. Enoylglutaryl-[acp] methyl ester + NADPH + H+ <=> Glutaryl-[acp] methyl ester + NADP+ (R10118, EC 1.3.1.10). Catalysed by enoyl-[acyl-carrier protein] reductase I: fabI (ACMVPR_05340), ACMVPR_21215.
Step 6: Glutaryl-[acp] methyl ester => 3-Ketopimeloyl-[acp] methyl ester. Glutaryl-[acp] methyl ester + Malonyl-[acyl-carrier protein] <=> 3-Ketopimeloyl-[acp] methyl ester + CO2 + Acyl-carrier protein (R10119, EC 2.3.1.179, 2.3.1.41). Catalysed by 3-oxoacyl-[acyl-carrier-protein] synthase I: ACMVPR_21210; 3-oxoacyl-[acyl-carrier-protein] synthase II: fabF.
Step 7: 3-Ketopimeloyl-[acp] methyl ester => 3-Hydroxypimeloyl-[acp] methyl ester. 3-Ketopimeloyl-[acp] methyl ester + NADPH + H+ <=> 3-Hydroxypimeloyl-[acp] methyl ester + NADP+ (R10120, EC 1.1.1.100). Catalysed by 3-oxoacyl-[acyl-carrier protein] reductase: ACMVPR_04390, fabG, ACMVPR_19560.
Step 8: 3-Hydroxypimeloyl-[acp] methyl ester => Enoylpimeloyl-[acp] methyl ester. 3-Hydroxypimeloyl-[acp] methyl ester <=> Enoylpimeloyl-[acp] methyl ester + H2O (R10121, EC 4.2.1.59). Catalysed by 3-hydroxyacyl-[acyl-carrier-protein] dehydratase: fabZ.
Step 9: Enoylpimeloyl-[acp] methyl ester => Pimeloyl-[acyl-carrier protein] methyl ester. Enoylpimeloyl-[acp] methyl ester + NADPH + H+ <=> Pimeloyl-[acyl-carrier protein] methyl ester + NADP+ (R10122, EC 1.3.1.10). Catalysed by enoyl-[acyl-carrier protein] reductase I: fabI, ACMVPR_21215.
Step 10: Pimeloyl-[acyl-carrier protein] methyl ester => Pimeloyl-[acyl-carrier protein]. Reaction R09725. No gene is listed for this step.

Reaction sequence 12 (genes listed for only part of it)
Step 1: L-Glutamyl-tRNA(Glu) => (S)-4-Amino-5-oxopentanoate. Reaction R04109. No gene is listed for this step.
Step 2: (S)-4-Amino-5-oxopentanoate => 5-Aminolevulinate. Reaction R02272 (ACMVPR_09090), as in step 3 of reaction sequence 9.
Step 3: 5-Aminolevulinate => Porphobilinogen. Reaction R00036 (hemB), as in step 2 of reaction sequence 1.
Step 4: Porphobilinogen => Hydroxymethylbilane. Reaction R00084 (hemC), as in step 3 of reaction sequence 1.
Step 5: Hydroxymethylbilane => Uroporphyrinogen III. Reaction R03165 (ACMVPR_17710), as in step 4 of reaction sequence 1.
Step 6: Uroporphyrinogen III => Precorrin 2. 2 S-Adenosyl-L-methionine + Uroporphyrinogen III <=> 2 S-Adenosyl-L-homocysteine + Precorrin 2 (R03194, EC 2.1.1.107). Catalysed by uroporphyrin-III C-methyltransferase / precorrin-2 dehydrogenase / sirohydrochlorin ferrochelatase: cobA (ACMVPR_00600); uroporphyrin-III C-methyltransferase: cobA (ACMVPR_04505).
Step 7: Precorrin 2 => Sirohydrochlorin. Precorrin 2 + NAD+ <=> Sirohydrochlorin + NADH + H+ (R03947, EC 1.3.1.76). Catalysed by uroporphyrin-III C-methyltransferase / precorrin-2 dehydrogenase / sirohydrochlorin ferrochelatase: cobA.
Step 8: Sirohydrochlorin => Siroheme. Siroheme + 2 H+ <=> Fe2+ + Sirohydrochlorin (R02864, EC 4.99.1.4). Catalysed by uroporphyrin-III C-methyltransferase / precorrin-2 dehydrogenase / sirohydrochlorin ferrochelatase: cobA.

Reaction sequence 13 (genes listed for only part of it)
Step 1: L-Glutamyl-tRNA(Glu) => (S)-4-Amino-5-oxopentanoate. Reaction R04109. No gene is listed for this step.
Step 2: (S)-4-Amino-5-oxopentanoate => 5-Aminolevulinate. Reaction R02272 (ACMVPR_09090), as in step 3 of reaction sequence 9.
Step 3: 5-Aminolevulinate => Porphobilinogen. Reaction R00036 (hemB), as in step 2 of reaction sequence 1.
Step 4: Porphobilinogen => Hydroxymethylbilane. Reaction R00084 (hemC), as in step 3 of reaction sequence 1.
Step 5: Hydroxymethylbilane => Uroporphyrinogen III. Reaction R03165 (ACMVPR_17710), as in step 4 of reaction sequence 1.
Step 6: Uroporphyrinogen III => Coproporphyrinogen III. Reaction R03197 (hemE), as in step 5 of reaction sequence 1.
Step 7: Coproporphyrinogen III => Coproporphyrin III. Coproporphyrinogen III + 3 Oxygen <=> Coproporphyrin III + 3 Hydrogen peroxide (R04178, EC 1.3.3.15). Catalysed by protoporphyrinogen/coproporphyrinogen III oxidase: ACMVPR_15585.
Step 8: Coproporphyrin III => Fe-coproporphyrin III. Fe-coproporphyrin III + 2 H+ <=> Coproporphyrin III + Fe2+ (R11329, EC 4.99.1.9). Catalysed by protoporphyrin/coproporphyrin ferrochelatase: hemH.
Step 9: Fe-coproporphyrin III => Heme. Reaction R11522. No gene is listed for this step.

Reaction sequence 14
Step 1: L-Glutamine => Carbamoyl phosphate. 2 ATP + L-Glutamine + HCO3- + H2O <=> 2 ADP + Orthophosphate + L-Glutamate + Carbamoyl phosphate (R00575, EC 6.3.5.5). Catalysed by carbamoyl-phosphate synthase large subunit: carB (ACMVPR_16765); carbamoyl-phosphate synthase small subunit: carA (ACMVPR_10740).
Step 2: Carbamoyl phosphate => N-Carbamoyl-L-aspartate. Carbamoyl phosphate + L-Aspartate <=> Orthophosphate + N-Carbamoyl-L-aspartate (R01397, EC 2.1.3.2). Catalysed by aspartate carbamoyltransferase catalytic subunit: ACMVPR_18910.
Step 3: N-Carbamoyl-L-aspartate => (S)-Dihydroorotate. (S)-Dihydroorotate + H2O <=> N-Carbamoyl-L-aspartate (R01993, EC 3.5.2.3). Catalysed by dihydroorotase: pyrC (ACMVPR_07785), ACMVPR_09635, pyrC (ACMVPR_18895).
Step 4: (S)-Dihydroorotate => Orotate. (S)-Dihydroorotate + Quinone <=> Orotate + Hydroquinone (R01868, EC 1.3.5.2). Catalysed by dihydroorotate dehydrogenase: ACMVPR_12345.
Step 5: Orotate + 5-Phospho-alpha-D-ribose 1-diphosphate => Orotidine 5'-phosphate. Orotidine 5'-phosphate + Diphosphate <=> Orotate + 5-Phospho-alpha-D-ribose 1-diphosphate (R01870, EC 2.4.2.10). Catalysed by orotate phosphoribosyltransferase: ACMVPR_07815.
Step 6: Orotidine 5'-phosphate => UMP. Orotidine 5'-phosphate <=> UMP + CO2 (R00965, EC 4.1.1.23). Catalysed by orotidine-5'-phosphate decarboxylase: pyrF (ACMVPR_15730).

Reaction sequence 15 (genes listed for only part of it)
Step 1: Chorismate <=> 4-Hydroxybenzoate. Reaction R01302. No gene is listed for this step.
Step 2: 4-Hydroxybenzoate + all-trans-Polyprenyl diphosphate => 4-Hydroxy-3-polyprenylbenzoate. all-trans-Polyprenyl diphosphate + 4-Hydroxybenzoate <=> 4-Hydroxy-3-polyprenylbenzoate + Diphosphate (R05000, EC 2.5.1.39). Catalysed by 4-hydroxybenzoate polyprenyltransferase: ubiA (ACMVPR_15870).
Step 3: 4-Hydroxy-3-polyprenylbenzoate => 2-Polyprenylphenol. Reaction R04985. No gene is listed for this step.
Step 4: 2-Polyprenylphenol => 2-Polyprenyl-6-hydroxyphenol. Reaction R08768. No gene is listed for this step.
Step 5: 2-Polyprenyl-6-hydroxyphenol => 2-Polyprenyl-6-methoxyphenol. 2-Polyprenyl-6-hydroxyphenol + S-Adenosyl-L-methionine <=> 2-Polyprenyl-6-methoxyphenol + S-Adenosyl-L-homocysteine (R08769, EC 2.1.1.222). Catalysed by 2-polyprenyl-6-hydroxyphenyl methylase / 3-demethylubiquinone-9 3-methyltransferase: ubiG (ACMVPR_10540), ubiG (ACMVPR_17550).
Step 6: 2-Polyprenyl-6-methoxyphenol => 2-Methoxy-6-all-trans-polyprenyl-1,4-benzoquinol. 2-Polyprenyl-6-methoxyphenol + Oxygen <=> 2-Methoxy-6-all-trans-polyprenyl-1,4-benzoquinol + H2O (R12658, EC 1.14.13.-). Catalysed by 2-octaprenyl-6-methoxyphenol hydroxylase: ACMVPR_10765, ACMVPR_14210.
Step 7: 2-Methoxy-6-all-trans-polyprenyl-1,4-benzoquinol => 5-Methoxy-2-methyl-3-(all-trans-polyprenyl)benzene-1,4-diol. S-Adenosyl-L-methionine + 2-Methoxy-6-all-trans-polyprenyl-1,4-benzoquinol <=> S-Adenosyl-L-homocysteine + 5-Methoxy-2-methyl-3-(all-trans-polyprenyl)benzene-1,4-diol (R09737, EC 2.1.1.201). Catalysed by demethylmenaquinone methyltransferase / 2-methoxy-6-polyprenyl-1,4-benzoquinol methylase: ubiE (ACMVPR_16880).
Step 8: 5-Methoxy-2-methyl-3-(all-trans-polyprenyl)benzene-1,4-diol => 3-Demethylubiquinol. Reaction R12067. No gene is listed for this step.
Step 9: 3-Demethylubiquinol => Ubiquinol. S-Adenosyl-L-methionine + 3-Demethylubiquinol <=> S-Adenosyl-L-homocysteine + Ubiquinol (R12657, EC 2.1.1.64). Catalysed by 2-polyprenyl-6-hydroxyphenyl methylase / 3-demethylubiquinone-9 3-methyltransferase: ubiG.

Reaction sequence 16 (genes listed for only part of it)
Step 1: D-Erythrose 4-phosphate <=> 4-Phospho-D-erythronate. Reaction R01825. No gene is listed for this step.
Step 2: 4-Phospho-D-erythronate <=> 2-Oxo-3-hydroxy-4-phosphobutanoate. Reaction R04210. No gene is listed for this step.
Step 3: 2-Oxo-3-hydroxy-4-phosphobutanoate <=> O-Phospho-4-hydroxy-L-threonine. O-Phospho-4-hydroxy-L-threonine + 2-Oxoglutarate <=> 2-Oxo-3-hydroxy-4-phosphobutanoate + L-Glutamate (R05085, EC 2.6.1.52). Catalysed by phosphoserine aminotransferase: ACMVPR_18715.
Step 4: O-Phospho-4-hydroxy-L-threonine => 2-Amino-3-oxo-4-phosphonooxybutyrate. O-Phospho-4-hydroxy-L-threonine + NAD+ <=> 2-Amino-3-oxo-4-phosphonooxybutyrate + NADH + H+ (R05681, EC 1.1.1.262). Catalysed by 4-hydroxythreonine-4-phosphate dehydrogenase: pdxA (ACMVPR_07355).
Step 5: 2-Amino-3-oxo-4-phosphonooxybutyrate => 3-Amino-2-oxopropyl phosphate. 2-Amino-3-oxo-4-phosphonooxybutyrate <=> 3-Amino-2-oxopropyl phosphate + CO2 (R07406, EC 1.1.1.262). Catalysed by 4-hydroxythreonine-4-phosphate dehydrogenase: pdxA.
Step 6: 3-Amino-2-oxopropyl phosphate => Pyridoxine phosphate. 3-Amino-2-oxopropyl phosphate + 1-Deoxy-D-xylulose 5-phosphate <=> Pyridoxine phosphate + Orthophosphate + 2 H2O (R05838, EC 2.6.99.2). Catalysed by pyridoxine 5-phosphate synthase: ACMVPR_19835.
Step 7: Pyridoxine phosphate => Pyridoxal phosphate. Pyridoxine phosphate + Oxygen <=> Hydrogen peroxide + Pyridoxal phosphate (R00278, EC 1.4.3.5). Catalysed by pyridoxamine 5'-phosphate oxidase: pdxH (ACMVPR_05345), ACMVPR_06845.

Reaction sequence 17 (genes listed for only part of it)
Step 1: L-Aspartate => Iminoaspartate. L-Aspartate + NAD+ <=> Iminoaspartate + NADH + H+ (R07410, EC 1.4.1.21). Catalysed by aspartate dehydrogenase: ACMVPR_12860. Alternatively: L-Aspartate + NADP+ <=> Iminoaspartate + NADPH + H+ (R07407, EC 1.4.1.21). Catalysed by aspartate dehydrogenase: ACMVPR_12860.
Step 2: Iminoaspartate => Quinolinate. Reaction R04292. No gene is listed for this step.
Step 3: Quinolinate => Nicotinate D-ribonucleotide. Reaction R03348. No gene is listed for this step.
Step 4: Nicotinate D-ribonucleotide => Deamino-NAD+. ATP + Nicotinate D-ribonucleotide <=> Diphosphate + Deamino-NAD+ (R03005, EC 2.7.7.18). Catalysed by nicotinate-nucleotide adenylyltransferase: ACMVPR_12145.
Step 5: Deamino-NAD+ => NAD+. ATP + Deamino-NAD+ + Ammonia <=> AMP + Diphosphate + NAD+ (R00189, EC 6.3.1.5). Catalysed by NAD+ synthase: ACMVPR_13420.

Reaction sequence 18 (genes listed for only part of it)
Step 1: L-Valine <=> 3-Methyl-2-oxobutanoic acid. L-Valine + 2-Oxoglutarate <=> 3-Methyl-2-oxobutanoic acid + L-Glutamate (R01214, EC 2.6.1.42). Catalysed by branched-chain amino acid aminotransferase: ACMVPR_09815, ACMVPR_12565, ACMVPR_14090, ACMVPR_14540.
Step 2: 3-Methyl-2-oxobutanoic acid => 2-Dehydropantoate. 5,10-Methylenetetrahydrofolate + 3-Methyl-2-oxobutanoic acid + H2O <=> Tetrahydrofolate + 2-Dehydropantoate (R01226, EC 2.1.2.11). Catalysed by 3-methyl-2-oxobutanoate hydroxymethyltransferase: ACMVPR_10190.
Step 3: 2-Dehydropantoate => (R)-Pantoate. (R)-Pantoate + NADP+ <=> 2-Dehydropantoate + NADPH + H+ (R02472, EC 1.1.1.169). Catalysed by 2-dehydropantoate 2-reductase: ACMVPR_00510, ACMVPR_02275, ACMVPR_12440.
Step 4: New starting compound: L-Aspartate => beta-Alanine. Reaction R00489. No gene is listed for this step.
Step 5: (R)-Pantoate + beta-Alanine => Pantothenate. Reaction R02473. No gene is listed for this step.

Further reactions
Cobalt-precorrin 6 => Cobalt-dihydro-precorrin 6. Cobalt-precorrin 6 + NADH + H+ <=> Cobalt-dihydro-precorrin 6 + NAD+ (R05812, EC 1.3.1.106). Catalysed by precorrin-6A/cobalt-precorrin-6A reductase: ACMVPR_04910.
(1R,6R)-6-Hydroxy-2-succinylcyclohexa-2,4-diene-1-carboxylate => 2-Succinylbenzoate. 2-Succinylbenzoate + H2O <=> (1R,6R)-6-Hydroxy-2-succinylcyclohexa-2,4-diene-1-carboxylate (R04031, EC 4.2.1.113). Catalysed by o-succinylbenzoate synthase: menC (ACMVPR_03080).
Precorrin 6X => Precorrin 6Y. Precorrin 6Y + NADP+ <=> Precorrin 6X + NADPH + H+ (R05150, EC 1.3.1.54). Catalysed by precorrin-6A/cobalt-precorrin-6A reductase: ACMVPR_04910.
Hydrogenobyrinate a,c diamide => Cob(II)yrinate a,c diamide. Hydrogenobyrinate a,c diamide + Cobalt ion + ATP + H2O <=> Cob(II)yrinate a,c diamide + Orthophosphate + ADP + H+ (R05227, EC 6.6.1.2). Catalysed by cobaltochelatase CobS: cobS (ACMVPR_10790); cobaltochelatase CobT: cobT (ACMVPR_10795).
4-Amino-5-hydroxymethyl-2-methylpyrimidine diphosphate + 2-(2-Carboxy-4-methylthiazol-5-yl)ethyl phosphate => Thiamin monophosphate. 4-Amino-5-hydroxymethyl-2-methylpyrimidine diphosphate + 2-(2-Carboxy-4-methylthiazol-5-yl)ethyl phosphate <=> Thiamin monophosphate + Diphosphate + CO2 (R10712, EC 2.5.1.3). Catalysed by thiamine-phosphate pyrophosphorylase: ACMVPR_05980.
Demethylmenaquinol => Menaquinol. Demethylmenaquinol + S-Adenosyl-L-methionine <=> Menaquinol + S-Adenosyl-L-homocysteine (R09736, EC 2.1.1.163). Catalysed by demethylmenaquinone methyltransferase / 2-methoxy-6-polyprenyl-1,4-benzoquinol methylase: ubiE.
Cob(II)yrinate a,c diamide => Adenosyl cobyrinate a,c diamide. 2 ATP + 2 Cob(II)yrinate a,c diamide + [Reduced NADPH---hemoprotein reductase] <=> 2 Triphosphate + 2 Adenosyl cobyrinate a,c diamide + [Oxidized NADPH---hemoprotein reductase] (R12184, EC 2.5.1.17). Catalysed by cob(I)alamin adenosyltransferase: ACMVPR_20820.
Adenosyl cobyrinate a,c diamide => Adenosyl cobyrinate hexaamide. Adenosyl cobyrinate a,c diamide + 4 L-Glutamine + 4 ATP + 4 H2O <=> Adenosyl cobyrinate hexaamide + 4 L-Glutamate + 4 Orthophosphate + 4 ADP (R05225, EC 6.3.5.10). Catalysed by adenosylcobyric acid synthase: ACMVPR_03700.
L-Tryptophan => L-Formylkynurenine. L-Tryptophan + Oxygen <=> L-Formylkynurenine (R00678, EC 1.13.11.11). Catalysed by tryptophan 2,3-dioxygenase: kynA (ACMVPR_07225).
3-Hydroxy-L-kynurenine => 3-Hydroxyanthranilate. 3-Hydroxy-L-kynurenine + H2O <=> 3-Hydroxyanthranilate + L-Alanine (R02668, EC 3.7.1.3). Catalysed by kynureninase: kynU (ACMVPR_07230).
Glycine => Iminoglycine. Glycine + Oxygen <=> Iminoglycine + Hydrogen peroxide (R07463, EC 1.4.3.19). Catalysed by glycine oxidase: ACMVPR_19380.
7,8-Dihydroneopterin => 6-(Hydroxymethyl)-7,8-dihydropterin. 7,8-Dihydroneopterin <=> Glycolaldehyde + 6-(Hydroxymethyl)-7,8-dihydropterin (R03504, EC 4.1.2.25). Catalysed by 7,8-dihydroneopterin aldolase/epimerase/oxygenase: ACMVPR_02335.
6-(Hydroxymethyl)-7,8-dihydropterin => Dihydropteroate. 6-(Hydroxymethyl)-7,8-dihydropterin + 4-Aminobenzoate <=> Dihydropteroate + H2O (R03066, EC 2.5.1.15). Catalysed by dihydropteroate synthase: folP (ACMVPR_02330).
6-Hydroxymethyl-7,8-dihydropterin diphosphate => Dihydropteroate. 6-Hydroxymethyl-7,8-dihydropterin diphosphate + 4-Aminobenzoate <=> Diphosphate + Dihydropteroate (R03067, EC 2.5.1.15). Catalysed by dihydropteroate synthase: folP.
Dihydropteroate => Dihydrofolate. ATP + Dihydropteroate + L-Glutamate <=> ADP + Orthophosphate + Dihydrofolate (R02237, EC 6.3.2.12, 6.3.2.17). Catalysed by dihydrofolate synthase / folylpolyglutamate synthase: ACMVPR_19695.
D-Glucose 1-phosphate => UDP-glucose. UTP + D-Glucose 1-phosphate <=> Diphosphate + UDP-glucose (R00289, EC 2.7.7.9). Catalysed by UTP--glucose-1-phosphate uridylyltransferase: ACMVPR_08680, ACMVPR_16650, galU (ACMVPR_19175).
UDP-glucose => UDP-glucuronate. UDP-glucose + H2O + 2 NAD+ <=> UDP-glucuronate + 2 NADH + 2 H+ (R00286, EC 1.1.1.22). Catalysed by UDPglucose 6-dehydrogenase: ACMVPR_17070.
Thiamine => Thiamin diphosphate. ATP + Thiamine <=> AMP + Thiamin diphosphate (R00619, EC 2.7.6.2). Catalysed by thiamine pyrophosphokinase: ACMVPR_02080.
3-Aminopropanal => beta-Alanine. 3-Aminopropanal + NAD+ + H2O <=> beta-Alanine + NADH + H+ (R00904, EC 1.2.1.3). Catalysed by aldehyde dehydrogenase (NAD+): ACMVPR_02640, ACMVPR_15960, ACMVPR_18810, ACMVPR_19565.
Phylloquinone => Phylloquinol. Phylloquinone + NADH + H+ <=> Phylloquinol + NAD+ (R03816, EC 1.6.5.2). Catalysed by NAD(P)H dehydrogenase (quinone): ACMVPR_16405; NAD(P)H dehydrogenase (quinone): ACMVPR_12330; NAD(P)H dehydrogenase (quinone): ACMVPR_21600.
Heme => Heme O. Heme + H2O + trans,trans-Farnesyl diphosphate <=> Heme O + Diphosphate (R07411, EC 2.5.1.141). Catalysed by heme o synthase: cyoE (ACMVPR_11075).
Heme O => Heme A. Heme O + H2O + 2 Acceptor <=> Heme A + 2 Reduced acceptor (R07412, EC 1.17.99.9). Catalysed by heme a synthase: ctaA (ACMVPR_05990).
GTP => 7,8-Dihydroneopterin 3'-triphosphate. GTP + H2O <=> 7,8-Dihydroneopterin 3'-triphosphate + Formate (R00424, EC 3.5.4.16). Catalysed by GTP cyclohydrolase IB: folE2 (ACMVPR_01680).
4-Methyl-5-(2-phosphooxyethyl)thiazole + 4-Amino-5-hydroxymethyl-2-methylpyrimidine diphosphate => Thiamin monophosphate. 4-Amino-5-hydroxymethyl-2-methylpyrimidine diphosphate + 4-Methyl-5-(2-phosphooxyethyl)thiazole <=> Diphosphate + Thiamin monophosphate (R03223, EC 2.5.1.3). Catalysed by thiamine-phosphate pyrophosphorylase: ACMVPR_05980.
Menaquinone => Menaquinol. Menaquinone + H+ + NADH <=> Menaquinol + NAD+ (R02964, EC 1.6.5.2). Catalysed by NAD(P)H dehydrogenase (quinone): ACMVPR_16405; NAD(P)H dehydrogenase (quinone): ACMVPR_12330; NAD(P)H dehydrogenase (quinone): ACMVPR_21600.
NAD+ => NADP+. ATP + NAD+ <=> ADP + NADP+ (R00104, EC 2.7.1.23). Catalysed by NAD+ kinase: ACMVPR_13440.
Tetrahydrofolate <=> THF-L-glutamate. ATP + Tetrahydrofolate + L-Glutamate <=> ADP + Orthophosphate + THF-L-glutamate (R00942, EC 6.3.2.17). Catalysed by dihydrofolate synthase / folylpolyglutamate synthase: ACMVPR_19695.
UDP-glucuronate <=> UDP-D-galacturonate (R01385, EC 5.1.3.6). Catalysed by UDP-glucuronate 4-epimerase: ACMVPR_18150.
Enzyme N6-(dihydrolipoyl)lysine <=> Enzyme N6-(lipoyl)lysine. Enzyme N6-(dihydrolipoyl)lysine + NAD+ <=> Enzyme N6-(lipoyl)lysine + NADH + H+ (R07618, EC 1.8.1.4). Catalysed by dihydrolipoyl dehydrogenase: lpdA (ACMVPR_07320), lpdA (ACMVPR_15785), lpdA (ACMVPR_20475).
L-Methionine => S-Adenosyl-L-methionine. Orthophosphate + Diphosphate + S-Adenosyl-L-methionine <=> ATP + L-Methionine + H2O (R00177, EC 2.5.1.6). Catalysed by S-adenosylmethionine synthetase: metK (ACMVPR_21270).
Nicotinamide => Nicotinate. Nicotinamide + H2O <=> Nicotinate + Ammonia (R01268, EC 3.5.1.19). Catalysed by nicotinamidase/pyrazinamidase: pncA (ACMVPR_18570).
Nicotinate => Nicotinate D-ribonucleotide. Nicotinate D-ribonucleotide + Diphosphate + ADP + Orthophosphate <=> Nicotinate + 5-Phospho-alpha-D-ribose 1-diphosphate + ATP + H2O + H+ (R01724, EC 6.3.4.21). Catalysed by nicotinate phosphoribosyltransferase: pncB (ACMVPR_18585).
Cob(I)alamin => Cobamide coenzyme. ATP + Cob(I)alamin <=> Triphosphate + Cobamide coenzyme (R01492, EC 2.5.1.17). Catalysed by cob(I)alamin adenosyltransferase: ACMVPR_20820.
3-(4-Hydroxyphenyl)pyruvate => Homogentisate. 3-(4-Hydroxyphenyl)pyruvate + Oxygen <=> Homogentisate + CO2 (R02521, EC 1.13.11.27). Catalysed by 4-hydroxyphenylpyruvate dioxygenase: hppD (ACMVPR_13425).
L-Cysteine => [Enzyme]-S-sulfanylcysteine. [Enzyme]-cysteine + L-Cysteine <=> [Enzyme]-S-sulfanylcysteine + L-Alanine (R07460, EC 2.8.1.7). Catalysed by cysteine desulfurase: ACMVPR_07290.
THF-polyglutamate <=> THF-polyglutamate. ATP + THF-polyglutamate(n) + L-Glutamate <=> ADP + Orthophosphate + THF-polyglutamate(n+1) (R04241, EC 6.3.2.17). Catalysed by dihydrofolate synthase / folylpolyglutamate synthase: ACMVPR_19695.

Other genes on the map
folK (ACMVPR_19855): (GenBank) 2-amino-4-hydroxy-6-hydroxymethyldihydropteridine diphosphokinase [K00950; EC 2.7.6.3]

Name of this pathway: Biosynthesis of cofactors - Marivita sp. tig00000067
KEGG pathway matg01240
Class: Pathway map

Modules complete in this genome
Adenine ribonucleotide biosynthesis, IMP => ADP,ATP (M00049)
Pyrimidine ribonucleotide biosynthesis, UMP => UDP/UTP,CDP/CTP (M00052)
C1-unit interconversion, prokaryotes (M00140)
Glutathione biosynthesis, glutamate => glutathione (M00118)
Coenzyme A biosynthesis, pantothenate => CoA (M00120)
Heme biosynthesis, animals and fungi, glycine => heme (M00868)
Lipoic acid biosynthesis, plants and bacteria, octanoyl-ACP => dihydrolipoyl-E2/H (M00881)
Molybdenum cofactor biosynthesis, GTP => molybdenum cofactor (M00880)
